One subsystem of Brevundimonas-naejangsanensis (paromita98/RECONSTRUCTION-OF-GENOME-SCALE-METABOLIC-MODEL), a genome-scale metabolic model of Brevundimonas naejangsanensis: 8 reactions and 4 genes.

- 2 H+ [cytosol] + 0.5 O2 [cytosol] + Ubiquinol-8 [cytosol] => H2O [cytosol] + 2 H+ [extracellular space] + Ubiquinone-8 [cytosol]. cytochrome oxidase bd (ubiquinol-8: 2 protons) (periplasm) (EC 7.1.1.7, 1.10.3.14), encoded by NZ_CP032707_1_2098841_2100388 and NZ_CP032707_1_2100436_2101557.
- 4 H+ [cytosol] + O2 [cytosol] + 2 Ubiquinol-8 [cytosol] => 2 H2O [cytosol] + 4 H+ [extracellular space] + 2 Ubiquinone-8 [cytosol]. ubiquinol oxidase (EC 7.1.1.7, 1.10.3.14), encoded by NZ_CP032707_1_2098841_2100388 and NZ_CP032707_1_2100436_2101557.
- Fumarate + Menaquinol 8 => Succinate + Menaquinone 8 in the cytosol. fumarate reductase (EC 1.3.5.1), encoded by NZ_CP032707_1_1048749_1050530 or NZ_CP032707_1_1050633_1051313.
- Succinate + Ubiquinone-8 => Fumarate + Ubiquinol-8 in the cytosol. fumarate reductase complex (i.e. FRD, involved in anaerobic respiration, repressed in aerobic respiration) (EC 1.3.5.1), encoded by NZ_CP032707_1_1048749_1050530 or NZ_CP032707_1_1050633_1051313.
- Fumarate + 2-Demethylmenaquinol 8 => Succinate + 2-Demethylmenaquinone 8 in the cytosol. fumarate reductase (EC 1.3.5.1), encoded by NZ_CP032707_1_1048749_1050530 or NZ_CP032707_1_1050633_1051313.
- Succinate + Ubiquinone-6 => Fumarate + Ubiquinol-6 in the cytosol. Succinic dehydrogenase (EC 1.3.5.1), encoded by NZ_CP032707_1_1048749_1050530 or NZ_CP032707_1_1050633_1051313.
- Fumarate [cytosol] + mql7 [extracellular space] <=> Succinate [cytosol] + Menaquinone 7 [extracellular space]. succinate dehydrogenase (menaquinol 7:0 proton) (EC 1.3.5.1), encoded by NZ_CP032707_1_1048749_1050530 or NZ_CP032707_1_1050633_1051313.
- Fumarate [cytosol] + methymenaquinol 7 [extracellular space] => Succinate [cytosol] + methylmenaquinone 7 [extracellular space]. succinate dehydrogenase (methylmenaquinol 7: 0proton) (EC 1.3.5.1), encoded by NZ_CP032707_1_1048749_1050530 or NZ_CP032707_1_1050633_1051313.

Subsystem: succinate to cytochrome bd oxidase electron transfer